Valine, leucine and isoleucine biosynthesis in Arthrobacter sp. FB24
Subsystem of Arthrobacter_sp._FB24_SEED_model (yw595/SEED), a genome-scale metabolic model of Arthrobacter sp. FB24. It holds 9 reactions and 6 genes.
The model file names no subsystems; reactions are grouped by the subsystem or pathway that their identifiers have in BiGG, VMH, KEGG or MetaCyc, so a group may be only a fragment of its pathway.

- H2O + Acetyl-CoA + 3-Methyl-2-oxobutanoate -> CoA + H+ + 2-Isopropylmalate in the cytosol. 3-Carboxy-3-hydroxy-4-methylpentanoate 3-methyl-2-oxobutanoate-lyase (EC 4.1.3.12), encoded by peg.2594.
- 2-Isopropylmalate <-> H2O + 2-Isopropylmaleate in the cytosol. 2-Isopropylmalate hydro-lyase (EC 4.2.1.33), encoded by peg.2894 and peg.2895.
- 3-Isopropylmalate <-> H2O + 2-Isopropylmaleate in the cytosol. 3-Isopropylmalate hydro-lyase (EC 4.2.1.33), encoded by peg.2894 and peg.2895.
- 2-Aceto-2-hydroxybutanoate <-> (R)-3-Hydroxy-3-methyl-2-oxopentanoate in the cytosol. (S)-2-Aceto-2-hydroxybutanoate:NADP+ oxidoreductase (isomerizing) (EC 1.1.1.86), encoded by peg.2913.
- NADP + 2,3-Dihydroxy-3-methylvalerate <-> NADPH + H+ + (R)-3-Hydroxy-3-methyl-2-oxopentanoate in the cytosol. (R)-2,3-Dihydroxy-3-methylpentanoate:NADP+ oxidoreductase (EC 1.1.1.86), encoded by peg.2913.
- NADP + 2,3-Dihydroxy-isovalerate <-> NADPH + H+ + 2-Oxo-3-hydroxyisovalerate in the cytosol. (R)-2,3-Dihydroxy-3-methylbutanoate:NADP+ oxidoreductase (EC 1.1.1.86), encoded by peg.2913.
- 2,3-Dihydroxy-3-methylvalerate -> H2O + 3MOP in the cytosol. (R)-2,3-Dihydroxy-3-methylpentanoate hydro-lyase (EC 4.2.1.9), encoded by peg.2916.
- NAD + 3-Isopropylmalate <-> NADH + H+ + 2-isopropyl-3-oxosuccinate in the cytosol. 3-Isopropylmalate:NAD+ oxidoreductase (EC 1.1.1.85), encoded by peg.2906.
- H+ + 2-isopropyl-3-oxosuccinate -> CO2 + 4MOP in the cytosol. 2-Oxo-4-methyl-3-carboxypentanoate decarboxylation, spontaneous (no gene).

Genes: peg.2894, peg.2895, peg.2594, peg.2913, peg.2916, peg.2906